# Sulfur relay system - Streptococcus pyogenes Alab49 (serotype M53)
KEGG pathway stz04122
Organism: Streptococcus pyogenes Alab49 (serotype M53) (Prokaryotes > Bacteria > Bacilli > Streptococcus)
Projected from a reference pathway through KEGG orthologs, so not all of it need apply to this organism.
Class: Genetic Information Processing > Folding, sorting and degradation

## Interactions and regulation (reference wiring, genes placed by orthology)
* Key: -> activation, -| inhibition, => induced expression, =| repressed expression, --- binding, -+- dissociation, ..> indirect effect, -/- lost interaction, ... state change.
* SPYALAB49_000659 [iscS]/SPYALAB49_000843 [iscS] -> thiI

## Genes
* SPYALAB49_000659: aminotransferase class-V family protein [K04487; EC 2.8.1.7]
* SPYALAB49_000843: aminotransferase class-V family protein [K04487; EC 2.8.1.7]
* trmU (SPYALAB49_001842): tRNA (5-methylaminomethyl-2-thiouridylate)-methyltransferase [K00566; EC 2.8.1.13]
* thiI (SPYALAB49_000660): thiamine biosynthesis/tRNA modification protein ThiI [K03151; EC 2.8.1.4]
